Glucosinolate biosynthesis in an organism or community that the file does not name
Subsystem of 1496.2126.PATRIC.KEGGprot.bhi (csbl/cdifficile_diet_interactions), a genome-scale metabolic model of an organism or community that the file does not name. It holds 6 reactions and 1 gene.
The model file names no subsystems; reactions are grouped by the subsystem or pathway that their identifiers have in BiGG, VMH, KEGG or MetaCyc, so a group may be only a fragment of its pathway.
Gene identifiers with a prefix, such as cdf:CD630_09900, appear to be sequence matches in KEGG and can belong to other species.

- 2-(2'-Methylthio)ethylmalate ⇌ 3-(2'-Methylthio)ethylmalate in the cytosol. 2-(2'-methylthio)ethylmalate hydroxymutase (EC 5.4.4.-), encoded by cdf:CD630_09900.
- 2-(7'-Methylthio)heptylmalate ⇌ 3-(7'-Methylthio)heptylmalate in the cytosol. 2-(3'-methylthio)heptylmalate hydroxymutase (EC 5.4.4.-), encoded by cdf:CD630_09900.
- 2-(4'-Methylthio)butylmalate ⇌ 3-(4'-Methylthio)butylmalate in the cytosol. 2-(3'-methylthio)butylmalate hydroxymutase (EC 5.4.4.-), encoded by cdf:CD630_09900.
- 2-(5'-Methylthio)pentylmalate ⇌ 3-(5'-Methylthio)pentylmalate in the cytosol. 2-(3'-methylthio)pentylmalate hydroxymutase (EC 5.4.4.-), encoded by cdf:CD630_09900.
- 2-(6'-Methylthio)hexylmalate ⇌ 3-(6'-Methylthio)hexylmalate in the cytosol. 2-(3'-methylthio)hexylmalate hydroxymutase (EC 5.4.4.-), encoded by cdf:CD630_09900.
- 2-(3'-Methylthio)propylmalate ⇌ 3-(3'-Methylthio)propylmalate in the cytosol. 2-(3'-methylthio)propylmalate hydroxymutase (EC 5.4.4.-), encoded by cdf:CD630_09900.